L-lysine biosynthesis III in an organism or community that the file does not name
Subsystem of filtered-Reactions.tbl (DriesClose/Validation-PaRMMoSaHN), a genome-scale metabolic model of an organism or community that the file does not name. It holds 6 reactions and 5 genes.

reaction | equation | compartment | EC | gene rule | PMID
rxn00313_c0: meso-2,6-diaminoheptanedioate carboxy-lyase (L-lysine-forming) | H+ + meso-2,6-Diaminopimelate => CO2 + L-Lysine | cytosol | 4.1.1.20 | MAHDIM_07315 | -
rxn00337_c0: ATP:L-aspartate 4-phosphotransferase | ATP + L-Aspartate <=> ADP + 4-Phospho-L-aspartate | cytosol | 2.7.2.4 | MAHDIM_04450 | -
rxn01643_c0: L-Aspartate-4-semialdehyde:NADP+ oxidoreductase (phosphorylating) | Phosphate + NADP + L-Aspartate4-semialdehyde <=> H+ + NADPH + 4-Phospho-L-aspartate | cytosol | 1.2.1.11 | MAHDIM_09135 | -
rxn01644_c0: L-Aspartate-4-semialdehyde hydro-lyase (adding pyruvate and cyclizing) | Pyruvate + L-Aspartate4-semialdehyde => H2O + H+ + (2S,4S)-4-Hydroxy-2,3,4,5-tetrahydrodipicolinate | cytosol | 4.3.3.7, 4.2.1.52 | MAHDIM_09125 | -
rxn02928_c0: 2,3,4,5-Tetrahydrodipicolinate:NAD+ oxidoreductase | H+ + NADH + (2S,4S)-4-Hydroxy-2,3,4,5-tetrahydrodipicolinate => H2O + NAD + tetrahydrodipicolinate | cytosol | 1.17.1.8, 1.3.1.26 | MAHDIM_08460 | -
rxn02929_c0: 2,3,4,5-Tetrahydrodipicolinate:NADP+ oxidoreductase | H+ + NADPH + (2S,4S)-4-Hydroxy-2,3,4,5-tetrahydrodipicolinate => H2O + NADP + tetrahydrodipicolinate | cytosol | 1.17.1.8, 1.3.1.26 | MAHDIM_08460 | -